v1 (niazchebuet/mazie_CH): Reactions with no subsystem (part 31 of 94)
Organism: Zea mays
2256 reactions and 3193 genes.

- NAD + Indole-3-Glycol ⇌ NADH + H+ + (Indol-3-Yl)Glycolaldehyde in the  Mesophyll plastid. MR00448[q], encoded by LOC100194367 or LOC100284821 or LOC100194367 or GRMZM2G344911 or LOC100194367 or GRMZM2G445384 or LOC100194367 or LOC100284583 or LOC100194367 or GRMZM2G316789 or LOC100194367 or LOC103653744 or LOC100194367 or LOC100281855 or LOC100194367 or LOC103655008 or LOC100194367 or LOC103650303 or LOC100194367 or LOC100273624 or LOC100194367 or GRMZM2G358051 or LOC100194367 or LOC100383092 or LOC100194367 or GRMZM2G118183 or LOC100194367 or GRMZM2G416110 or LOC100194367 or LOC100273168 or LOC100194367 or LOC103504713 or LOC100194367 or GRMZM2G059361 or LOC100194367 or LOC100272980 or LOC100194367 or LOC100272980 or LOC100194367 or LOC100272665 or LOC100194367 or LOC103639250 or LOC100194367 or LOC100282854 or LOC100194367 or LOC100384630 or LOC100194367 or LOC100381485 or LOC100194367 or LOC103633384 or LOC100194367 or LOC100216664 or LOC100194367 or LOC100280106 or LOC100194367 or LOC103629782 or LOC100194367 or LOC100273876 or LOC100194367 or LOC100282128 or LOC100194367 or LOC100284029 or LOC100194367 or LOC100274506 or LOC100194367 or LOC100277072 or LOC100194367 or gl8 or LOC100194367 or LOC542459 or LOC100194367 or LOC542364 or LOC100194367 or LOC100382854 or LOC100194367 or LOC103653730 or LOC100194367 or LOC100272578 or LOC100194367 or GRMZM2G005107 or LOC100194367 or LOC100191925 or LOC100194367 or LOC100286255 or LOC100194367 or LOC103646607 or LOC100194367 or LOC103646611 or LOC100194367 or LOC100282413 or LOC100194367 or LOC103648195 or LOC100194367 or LOC103648197 or LOC100194367 or LOC100273217 or LOC100194367 or LOC100193894 or LOC100194367 or LOC100282692 or LOC100194367 or ts2 or LOC100194367 or LOC100192507 or LOC100194367 or LOC100272357 or LOC100194367 or LOC100383565 or LOC100194367 or LOC100286139 or LOC100194367 or LOC542363 or LOC100194367 or LOC103644286 or LOC100284821 or GRMZM2G344911 or LOC100284821 or GRMZM2G445384 or LOC100284821 or LOC100284583 or LOC100284821 or GRMZM2G316789 or LOC100284821 or LOC103653744 or LOC100284821 or LOC100281855 or LOC100284821 or LOC103655008 or LOC100284821 or LOC103650303 or LOC100284821 or LOC100273624 or LOC100284821 or GRMZM2G358051 or LOC100284821 or LOC100383092 or LOC100284821 or GRMZM2G118183 or LOC100284821 or GRMZM2G416110 or LOC100284821 or LOC100273168 or LOC100284821 or LOC103504713 or LOC100284821 or GRMZM2G059361 or LOC100284821 or LOC100272980 or LOC100284821 or LOC100272980 or LOC100284821 or LOC100272665 or LOC100284821 or LOC103639250 or LOC100284821 or LOC100282854 or LOC100284821 or LOC100384630 or LOC100284821 or LOC100381485 or LOC100284821 or LOC103633384 or LOC100284821 or LOC100216664 or LOC100284821 or LOC100280106 or LOC100284821 or LOC103629782 or LOC100284821 or LOC100273876 or LOC100284821 or LOC100282128 or LOC100284821 or LOC100284029 or LOC100284821 or LOC100274506 or LOC100284821 or LOC100277072 or LOC100284821 or gl8 or LOC100284821 or LOC542459 or LOC100284821 or LOC542364 or LOC100284821 or LOC100382854 or LOC100284821 or LOC103653730 or LOC100284821 or LOC100272578 or LOC100284821 or GRMZM2G005107 or LOC100284821 or LOC100191925 or LOC100284821 or LOC100286255 or LOC100284821 or LOC103646607 or LOC100284821 or LOC103646611 or LOC100284821 or LOC100282413 or LOC100284821 or LOC103648195 or LOC100284821 or LOC103648197 or LOC100284821 or LOC100273217 or LOC100284821 or LOC100193894 or LOC100284821 or LOC100282692 or LOC100284821 or ts2 or LOC100284821 or LOC100192507 or LOC100284821 or LOC100272357 or LOC100284821 or LOC100383565 or LOC100284821 or LOC100286139 or LOC100284821 or LOC542363 or LOC100284821 or LOC103644286 or GRMZM2G344911 or GRMZM2G445384 or GRMZM2G344911 or LOC100284583 or GRMZM2G344911 or GRMZM2G316789 or GRMZM2G344911 or LOC103653744 or GRMZM2G344911 or LOC100281855 or GRMZM2G344911 or LOC103655008 or GRMZM2G344911 or LOC103650303 or GRMZM2G344911 or LOC100273624 or GRMZM2G344911 or GRMZM2G358051 or GRMZM2G344911 or LOC100383092 or GRMZM2G344911 or GRMZM2G118183 or GRMZM2G344911 or GRMZM2G416110 or GRMZM2G344911 or LOC100273168 or GRMZM2G344911 or LOC103504713 or GRMZM2G344911 or GRMZM2G059361 or GRMZM2G344911 or LOC100272980 or GRMZM2G344911 or LOC100272980 or GRMZM2G344911 or LOC100272665 or GRMZM2G344911 or LOC103639250 or GRMZM2G344911 or LOC100282854 or GRMZM2G344911 or LOC100384630 or GRMZM2G344911 or LOC100381485 or GRMZM2G344911 or LOC103633384 or GRMZM2G344911 or LOC100216664 or GRMZM2G344911 or LOC100280106 or GRMZM2G344911 or LOC103629782 or GRMZM2G344911 or LOC100273876 or GRMZM2G344911 or LOC100282128 or GRMZM2G344911 or LOC100284029 or GRMZM2G344911 or LOC100274506 or GRMZM2G344911 or LOC100277072 or GRMZM2G344911 or gl8 or GRMZM2G344911 or LOC542459 or GRMZM2G344911 or LOC542364 or GRMZM2G344911 or LOC100382854 or GRMZM2G344911 or LOC103653730 or GRMZM2G344911 or LOC100272578 or GRMZM2G344911 or GRMZM2G005107 or GRMZM2G344911 or LOC100191925 or GRMZM2G344911 or LOC100286255 or GRMZM2G344911 or LOC103646607 or GRMZM2G344911 or LOC103646611 or GRMZM2G344911 or LOC100282413 or GRMZM2G344911 or LOC103648195 or GRMZM2G344911 or LOC103648197 or GRMZM2G344911 or LOC100273217 or GRMZM2G344911 or LOC100193894 or GRMZM2G344911 or LOC100282692 or GRMZM2G344911 or ts2 or GRMZM2G344911 or LOC100192507 or GRMZM2G344911 or LOC100272357 or GRMZM2G344911 or LOC100383565 or GRMZM2G344911 or LOC100286139 or GRMZM2G344911 or LOC542363 or GRMZM2G344911 or LOC103644286 or GRMZM2G445384 or LOC100284583 or GRMZM2G445384 or GRMZM2G316789 or GRMZM2G445384 or LOC103653744 or GRMZM2G445384 or LOC100281855 or GRMZM2G445384 or LOC103655008 or GRMZM2G445384 or LOC103650303 or GRMZM2G445384 or LOC100273624 or GRMZM2G445384 or GRMZM2G358051 or GRMZM2G445384 or LOC100383092 or GRMZM2G445384 or GRMZM2G118183 or GRMZM2G445384 or GRMZM2G416110 or GRMZM2G445384 or LOC100273168 or GRMZM2G445384 or LOC103504713 or GRMZM2G445384 or GRMZM2G059361 or GRMZM2G445384 or LOC100272980 or GRMZM2G445384 or LOC100272980 or GRMZM2G445384 or LOC100272665 or GRMZM2G445384 or LOC103639250 or GRMZM2G445384 or LOC100282854 or GRMZM2G445384 or LOC100384630 or GRMZM2G445384 or LOC100381485 or GRMZM2G445384 or LOC103633384 or GRMZM2G445384 or LOC100216664 or GRMZM2G445384 or LOC100280106 or GRMZM2G445384 or LOC103629782 or GRMZM2G445384 or LOC100273876 or GRMZM2G445384 or LOC100282128 or GRMZM2G445384 or LOC100284029 or GRMZM2G445384 or LOC100274506 or GRMZM2G445384 or LOC100277072 or GRMZM2G445384 or gl8 or GRMZM2G445384 or LOC542459 or GRMZM2G445384 or LOC542364 or GRMZM2G445384 or LOC100382854 or GRMZM2G445384 or LOC103653730 or GRMZM2G445384 or LOC100272578 or GRMZM2G445384 or GRMZM2G005107 or GRMZM2G445384 or LOC100191925 or GRMZM2G445384 or LOC100286255 or GRMZM2G445384 or LOC103646607 or GRMZM2G445384 or LOC103646611 or GRMZM2G445384 or LOC100282413 or GRMZM2G445384 or LOC103648195 or GRMZM2G445384 or LOC103648197 or GRMZM2G445384 or LOC100273217 or GRMZM2G445384 or LOC100193894 or GRMZM2G445384 or LOC100282692 or GRMZM2G445384 or ts2 or GRMZM2G445384 or LOC100192507 or GRMZM2G445384 or LOC100272357 or GRMZM2G445384 or LOC100383565 or GRMZM2G445384 or LOC100286139 or GRMZM2G445384 or LOC542363 or GRMZM2G445384 or LOC103644286 or LOC100284583 or GRMZM2G316789 or LOC100284583 or LOC103653744 or LOC100284583 or LOC100281855 or LOC100284583 or LOC103655008 or LOC100284583 or LOC103650303 or LOC100284583 or LOC100273624 or LOC100284583 or GRMZM2G358051 or LOC100284583 or LOC100383092 or LOC100284583 or GRMZM2G118183 or LOC100284583 or GRMZM2G416110 or LOC100284583 or LOC100273168 or LOC100284583 or LOC103504713 or LOC100284583 or GRMZM2G059361 or LOC100284583 or LOC100272980 or LOC100284583 or LOC100272980 or LOC100284583 or LOC100272665 or LOC100284583 or LOC103639250 or LOC100284583 or LOC100282854 or LOC100284583 or LOC100384630 or LOC100284583 or LOC100381485 or LOC100284583 or LOC103633384 or LOC100284583 or LOC100216664 or LOC100284583 or LOC100280106 or LOC100284583 or LOC103629782 or LOC100284583 or LOC100273876 or LOC100284583 or LOC100282128 or LOC100284583 or LOC100284029 or LOC100284583 or LOC100274506 or LOC100284583 or LOC100277072 or LOC100284583 or gl8 or LOC100284583 or LOC542459 or LOC100284583 or LOC542364 or LOC100284583 or LOC100382854 or LOC100284583 or LOC103653730 or LOC100284583 or LOC100272578 or LOC100284583 or GRMZM2G005107 or LOC100284583 or LOC100191925 or LOC100284583 or LOC100286255 or LOC100284583 or LOC103646607 or LOC100284583 or LOC103646611 or LOC100284583 or LOC100282413 or LOC100284583 or LOC103648195 or LOC100284583 or LOC103648197 or LOC100284583 or LOC100273217 or LOC100284583 or LOC100193894 or LOC100284583 or LOC100282692 or LOC100284583 or ts2 or LOC100284583 or LOC100192507 or LOC100284583 or LOC100272357 or LOC100284583 or LOC100383565 or LOC100284583 or LOC100286139 or LOC100284583 or LOC542363 or LOC100284583 or LOC103644286 or GRMZM2G316789 or LOC103653744 or GRMZM2G316789 or LOC100281855 or GRMZM2G316789 or LOC103655008 or GRMZM2G316789 or LOC103650303 or GRMZM2G316789 or LOC100273624 or GRMZM2G316789 or GRMZM2G358051 or GRMZM2G316789 or LOC100383092 or GRMZM2G316789 or GRMZM2G118183 or GRMZM2G316789 or GRMZM2G416110 or GRMZM2G316789 or LOC100273168 or GRMZM2G316789 or LOC103504713 or GRMZM2G316789 or GRMZM2G059361 or GRMZM2G316789 or LOC100272980 or GRMZM2G316789 or LOC100272980 or GRMZM2G316789 or LOC100272665 or GRMZM2G316789 or LOC103639250 or GRMZM2G316789 or LOC100282854 or GRMZM2G316789 or LOC100384630 or GRMZM2G316789 or LOC100381485 or GRMZM2G316789 or LOC103633384 or GRMZM2G316789 or LOC100216664 or GRMZM2G316789 or LOC100280106 or GRMZM2G316789 or LOC103629782 or GRMZM2G316789 or LOC100273876 or GRMZM2G316789 or LOC100282128 or GRMZM2G316789 or LOC100284029 or GRMZM2G316789 or LOC100274506 or GRMZM2G316789 or LOC100277072 or GRMZM2G316789 or gl8 or GRMZM2G316789 or LOC542459 or GRMZM2G316789 or LOC542364 or GRMZM2G316789 or LOC100382854 or GRMZM2G316789 or LOC103653730 or GRMZM2G316789 or LOC100272578 or GRMZM2G316789 or GRMZM2G005107 or GRMZM2G316789 or LOC100191925 or GRMZM2G316789 or LOC100286255 or GRMZM2G316789 or LOC103646607 or GRMZM2G316789 or LOC103646611 or GRMZM2G316789 or LOC100282413 or GRMZM2G316789 or LOC103648195 or GRMZM2G316789 or LOC103648197 or GRMZM2G316789 or LOC100273217 or GRMZM2G316789 or LOC100193894 or GRMZM2G316789 or LOC100282692 or GRMZM2G316789 or ts2 or GRMZM2G316789 or LOC100192507 or GRMZM2G316789 or LOC100272357 or GRMZM2G316789 or LOC100383565 or GRMZM2G316789 or LOC100286139 or GRMZM2G316789 or LOC542363 or GRMZM2G316789 or LOC103644286 or LOC103653744 or LOC100281855 or LOC103653744 or LOC103655008 or LOC103653744 or LOC103650303 or LOC103653744 or LOC100273624 or LOC103653744 or GRMZM2G358051 or LOC103653744 or LOC100383092 or LOC103653744 or GRMZM2G118183 or LOC103653744 or GRMZM2G416110 or LOC103653744 or LOC100273168 or LOC103653744 or LOC103504713 or LOC103653744 or GRMZM2G059361 or LOC103653744 or LOC100272980 or LOC103653744 or LOC100272980 or LOC103653744 or LOC100272665 or LOC103653744 or LOC103639250 or LOC103653744 or LOC100282854 or LOC103653744 or LOC100384630 or LOC103653744 or LOC100381485 or LOC103653744 or LOC103633384 or LOC103653744 or LOC100216664 or LOC103653744 or LOC100280106 or LOC103653744 or LOC103629782 or LOC103653744 or LOC100273876 or LOC103653744 or LOC100282128 or LOC103653744 or LOC100284029 or LOC103653744 or LOC100274506 or LOC103653744 or LOC100277072 or LOC103653744 or gl8 or LOC103653744 or LOC542459 or LOC103653744 or LOC542364 or LOC103653744 or LOC100382854 or LOC103653744 or LOC103653730 or LOC103653744 or LOC100272578 or LOC103653744 or GRMZM2G005107 or LOC103653744 or LOC100191925 or LOC103653744 or LOC100286255 or LOC103653744 or LOC103646607 or LOC103653744 or LOC103646611 or LOC103653744 or LOC100282413 or LOC103653744 or LOC103648195 or LOC103653744 or LOC103648197 or LOC103653744 or LOC100273217 or LOC103653744 or LOC100193894 or LOC103653744 or LOC100282692 or LOC103653744 or ts2 or LOC103653744 or LOC100192507 or LOC103653744 or LOC100272357 or LOC103653744 or LOC100383565 or LOC103653744 or LOC100286139 or LOC103653744 or LOC542363 or LOC103653744 or LOC103644286 or LOC100281855 or LOC103655008 or LOC100281855 or LOC103650303 or LOC100281855 or LOC100273624 or LOC100281855 or GRMZM2G358051 or LOC100281855 or LOC100383092 or LOC100281855 or GRMZM2G118183 or LOC100281855 or GRMZM2G416110 or LOC100281855 or LOC100273168 or LOC100281855 or LOC103504713 or LOC100281855 or GRMZM2G059361 or LOC100281855 or LOC100272980 or LOC100281855 or LOC100272980 or LOC100281855 or LOC100272665 or LOC100281855 or LOC103639250 or LOC100281855 or LOC100282854 or LOC100281855 or LOC100384630 or LOC100281855 or LOC100381485 or LOC100281855 or LOC103633384 or LOC100281855 or LOC100216664 or LOC100281855 or LOC100280106 or LOC100281855 or LOC103629782 or LOC100281855 or LOC100273876 or LOC100281855 or LOC100282128 or LOC100281855 or LOC100284029 or LOC100281855 or LOC100274506 or LOC100281855 or LOC100277072 or LOC100281855 or gl8 or LOC100281855 or LOC542459 or LOC100281855 or LOC542364 or LOC100281855 or LOC100382854 or LOC100281855 or LOC103653730 or LOC100281855 or LOC100272578 or LOC100281855 or GRMZM2G005107 or LOC100281855 or LOC100191925 or LOC100281855 or LOC100286255 or LOC100281855 or LOC103646607 or LOC100281855 or LOC103646611 or LOC100281855 or LOC100282413 or LOC100281855 or LOC103648195 or LOC100281855 or LOC103648197 or LOC100281855 or LOC100273217 or LOC100281855 or LOC100193894 or LOC100281855 or LOC100282692 or LOC100281855 or ts2 or LOC100281855 or LOC100192507 or LOC100281855 or LOC100272357 or LOC100281855 or LOC100383565 or LOC100281855 or LOC100286139 or LOC100281855 or LOC542363 or LOC100281855 or LOC103644286 or LOC103655008 or LOC103650303 or LOC103655008 or LOC100273624 or LOC103655008 or GRMZM2G358051 or LOC103655008 or LOC100383092 or LOC103655008 or GRMZM2G118183 or LOC103655008 or GRMZM2G416110 or LOC103655008 or LOC100273168 or LOC103655008 or LOC103504713 or LOC103655008 or GRMZM2G059361 or LOC103655008 or LOC100272980 or LOC103655008 or LOC100272980 or LOC103655008 or LOC100272665 or LOC103655008 or LOC103639250 or LOC103655008 or LOC100282854 or LOC103655008 or LOC100384630 or LOC103655008 or LOC100381485 or LOC103655008 or LOC103633384 or LOC103655008 or LOC100216664 or LOC103655008 or LOC100280106 or LOC103655008 or LOC103629782 or LOC103655008 or LOC100273876 or LOC103655008 or LOC100282128 or LOC103655008 or LOC100284029 or LOC103655008 or LOC100274506 or LOC103655008 or LOC100277072 or LOC103655008 or gl8 or LOC103655008 or LOC542459 or LOC103655008 or LOC542364 or LOC103655008 or LOC100382854 or LOC103655008 or LOC103653730 or LOC103655008 or LOC100272578 or LOC103655008 or GRMZM2G005107 or LOC103655008 or LOC100191925 or LOC103655008 or LOC100286255 or LOC103655008 or LOC103646607 or LOC103655008 or LOC103646611 or LOC103655008 or LOC100282413 or LOC103655008 or LOC103648195 or LOC103655008 or LOC103648197 or LOC103655008 or LOC100273217 or LOC103655008 or LOC100193894 or LOC103655008 or LOC100282692 or LOC103655008 or ts2 or LOC103655008 or LOC100192507 or LOC103655008 or LOC100272357 or LOC103655008 or LOC100383565 or LOC103655008 or LOC100286139 or LOC103655008 or LOC542363 or LOC103655008 or LOC103644286 or LOC103650303 or LOC100273624 or LOC103650303 or GRMZM2G358051 or LOC103650303 or LOC100383092 or LOC103650303 or GRMZM2G118183 or LOC103650303 or GRMZM2G416110 or LOC103650303 or LOC100273168 or LOC103650303 or LOC103504713 or LOC103650303 or GRMZM2G059361 or LOC103650303 or LOC100272980 or LOC103650303 or LOC100272980 or LOC103650303 or LOC100272665 or LOC103650303 or LOC103639250 or LOC103650303 or LOC100282854 or LOC103650303 or LOC100384630 or LOC103650303 or LOC100381485 or LOC103650303 or LOC103633384 or LOC103650303 or LOC100216664 or LOC103650303 or LOC100280106 or LOC103650303 or LOC103629782 or LOC103650303 or LOC100273876 or LOC103650303 or LOC100282128 or LOC103650303 or LOC100284029 or LOC103650303 or LOC100274506 or LOC103650303 or LOC100277072 or LOC103650303 or gl8 or LOC103650303 or LOC542459 or LOC103650303 or LOC542364 or LOC103650303 or LOC100382854 or LOC103650303 or LOC103653730 or LOC103650303 or LOC100272578 or LOC103650303 or GRMZM2G005107 or LOC103650303 or LOC100191925 or LOC103650303 or LOC100286255 or LOC103650303 or LOC103646607 or LOC103650303 or LOC103646611 or LOC103650303 or LOC100282413 or LOC103650303 or LOC103648195 or LOC103650303 or LOC103648197 or LOC103650303 or LOC100273217 or LOC103650303 or LOC100193894 or LOC103650303 or LOC100282692 or LOC103650303 or ts2 or LOC103650303 or LOC100192507 or LOC103650303 or LOC100272357 or LOC103650303 or LOC100383565 or LOC103650303 or LOC100286139 or LOC103650303 or LOC542363 or LOC103650303 or LOC103644286 or LOC100273624 or GRMZM2G358051 or LOC100273624 or LOC100383092 or LOC100273624 or GRMZM2G118183 or LOC100273624 or GRMZM2G416110 or LOC100273624 or LOC100273168 or LOC100273624 or LOC103504713 or LOC100273624 or GRMZM2G059361 or LOC100273624 or LOC100272980 or LOC100273624 or LOC100272980 or LOC100273624 or LOC100272665 or LOC100273624 or LOC103639250 or LOC100273624 or LOC100282854 or LOC100273624 or LOC100384630 or LOC100273624 or LOC100381485 or LOC100273624 or LOC103633384 or LOC100273624 or LOC100216664 or LOC100273624 or LOC100280106 or LOC100273624 or LOC103629782 or LOC100273624 or LOC100273876 or LOC100273624 or LOC100282128 or LOC100273624 or LOC100284029 or LOC100273624 or LOC100274506 or LOC100273624 or LOC100277072 or LOC100273624 or gl8 or LOC100273624 or LOC542459 or LOC100273624 or LOC542364 or LOC100273624 or LOC100382854 or LOC100273624 or LOC103653730 or LOC100273624 or LOC100272578 or LOC100273624 or GRMZM2G005107 or LOC100273624 or LOC100191925 or LOC100273624 or LOC100286255 or LOC100273624 or LOC103646607 or LOC100273624 or LOC103646611 or LOC100273624 or LOC100282413 or LOC100273624 or LOC103648195 or LOC100273624 or LOC103648197 or LOC100273624 or LOC100273217 or LOC100273624 or LOC100193894 or LOC100273624 or LOC100282692 or LOC100273624 or ts2 or LOC100273624 or LOC100192507 or LOC100273624 or LOC100272357 or LOC100273624 or LOC100383565 or LOC100273624 or LOC100286139 or LOC100273624 or LOC542363 or LOC100273624 or LOC103644286 or GRMZM2G358051 or LOC100383092 or GRMZM2G358051 or GRMZM2G118183 or GRMZM2G358051 or GRMZM2G416110 or GRMZM2G358051 or LOC100273168 or GRMZM2G358051 or LOC103504713 or GRMZM2G358051 or GRMZM2G059361 or GRMZM2G358051 or LOC100272980 or GRMZM2G358051 or LOC100272980 or GRMZM2G358051 or LOC100272665 or GRMZM2G358051 or LOC103639250 or GRMZM2G358051 or LOC100282854 or GRMZM2G358051 or LOC100384630 or GRMZM2G358051 or LOC100381485 or GRMZM2G358051 or LOC103633384 or GRMZM2G358051 or LOC100216664 or GRMZM2G358051 or LOC100280106 or GRMZM2G358051 or LOC103629782 or GRMZM2G358051 or LOC100273876 or GRMZM2G358051 or LOC100282128 or GRMZM2G358051 or LOC100284029 or GRMZM2G358051 or LOC100274506 or GRMZM2G358051 or LOC100277072 or GRMZM2G358051 or gl8 or GRMZM2G358051 or LOC542459 or GRMZM2G358051 or LOC542364 or GRMZM2G358051 or LOC100382854 or GRMZM2G358051 or LOC103653730 or GRMZM2G358051 or LOC100272578 or GRMZM2G358051 or GRMZM2G005107 or GRMZM2G358051 or LOC100191925 or GRMZM2G358051 or LOC100286255 or GRMZM2G358051 or LOC103646607 or GRMZM2G358051 or LOC103646611 or GRMZM2G358051 or LOC100282413 or GRMZM2G358051 or LOC103648195 or GRMZM2G358051 or LOC103648197 or GRMZM2G358051 or LOC100273217 or GRMZM2G358051 or LOC100193894 or GRMZM2G358051 or LOC100282692 or GRMZM2G358051 or ts2 or GRMZM2G358051 or LOC100192507 or GRMZM2G358051 or LOC100272357 or GRMZM2G358051 or LOC100383565 or GRMZM2G358051 or LOC100286139 or GRMZM2G358051 or LOC542363 or GRMZM2G358051 or LOC103644286 or LOC100383092 or GRMZM2G118183 or LOC100383092 or GRMZM2G416110 or LOC100383092 or LOC100273168 or LOC100383092 or LOC103504713 or LOC100383092 or GRMZM2G059361 or LOC100383092 or LOC100272980 or LOC100383092 or LOC100272980 or LOC100383092 or LOC100272665 or LOC100383092 or LOC103639250 or LOC100383092 or LOC100282854 or LOC100383092 or LOC100384630 or LOC100383092 or LOC100381485 or LOC100383092 or LOC103633384 or LOC100383092 or LOC100216664 or LOC100383092 or LOC100280106 or LOC100383092 or LOC103629782 or LOC100383092 or LOC100273876 or LOC100383092 or LOC100282128 or LOC100383092 or LOC100284029 or LOC100383092 or LOC100274506 or LOC100383092 or LOC100277072 or LOC100383092 or gl8 or LOC100383092 or LOC542459 or LOC100383092 or LOC542364 or LOC100383092 or LOC100382854 or LOC100383092 or LOC103653730 or LOC100383092 or LOC100272578 or LOC100383092 or GRMZM2G005107 or LOC100383092 or LOC100191925 or LOC100383092 or LOC100286255 or LOC100383092 or LOC103646607 or LOC100383092 or LOC103646611 or LOC100383092 or LOC100282413 or LOC100383092 or LOC103648195 or LOC100383092 or LOC103648197 or LOC100383092 or LOC100273217 or LOC100383092 or LOC100193894 or LOC100383092 or LOC100282692 or LOC100383092 or ts2 or LOC100383092 or LOC100192507 or LOC100383092 or LOC100272357 or LOC100383092 or LOC100383565 or LOC100383092 or LOC100286139 or LOC100383092 or LOC542363 or LOC100383092 or LOC103644286 or GRMZM2G118183 or GRMZM2G416110 or GRMZM2G118183 or LOC100273168 or GRMZM2G118183 or LOC103504713 or GRMZM2G118183 or GRMZM2G059361 or GRMZM2G118183 or LOC100272980 or GRMZM2G118183 or LOC100272980 or GRMZM2G118183 or LOC100272665 or GRMZM2G118183 or LOC103639250 or GRMZM2G118183 or LOC100282854 or GRMZM2G118183 or LOC100384630 or GRMZM2G118183 or LOC100381485 or GRMZM2G118183 or LOC103633384 or GRMZM2G118183 or LOC100216664 or GRMZM2G118183 or LOC100280106 or GRMZM2G118183 or LOC103629782 or GRMZM2G118183 or LOC100273876 or GRMZM2G118183 or LOC100282128 or GRMZM2G118183 or LOC100284029 or GRMZM2G118183 or LOC100274506 or GRMZM2G118183 or LOC100277072 or GRMZM2G118183 or gl8 or GRMZM2G118183 or LOC542459 or GRMZM2G118183 or LOC542364 or GRMZM2G118183 or LOC100382854 or GRMZM2G118183 or LOC103653730 or GRMZM2G118183 or LOC100272578 or GRMZM2G118183 or GRMZM2G005107 or GRMZM2G118183 or LOC100191925 or GRMZM2G118183 or LOC100286255 or GRMZM2G118183 or LOC103646607 or GRMZM2G118183 or LOC103646611 or GRMZM2G118183 or LOC100282413 or GRMZM2G118183 or LOC103648195 or GRMZM2G118183 or LOC103648197 or GRMZM2G118183 or LOC100273217 or GRMZM2G118183 or LOC100193894 or GRMZM2G118183 or LOC100282692 or GRMZM2G118183 or ts2 or GRMZM2G118183 or LOC100192507 or GRMZM2G118183 or LOC100272357 or GRMZM2G118183 or LOC100383565 or GRMZM2G118183 or LOC100286139 or GRMZM2G118183 or LOC542363 or GRMZM2G118183 or LOC103644286 or GRMZM2G416110 or LOC100273168 or GRMZM2G416110 or LOC103504713 or GRMZM2G416110 or GRMZM2G059361 or GRMZM2G416110 or LOC100272980 or GRMZM2G416110 or LOC100272980 or GRMZM2G416110 or LOC100272665 or GRMZM2G416110 or LOC103639250 or GRMZM2G416110 or LOC100282854 or GRMZM2G416110 or LOC100384630 or GRMZM2G416110 or LOC100381485 or GRMZM2G416110 or LOC103633384 or GRMZM2G416110 or LOC100216664 or GRMZM2G416110 or LOC100280106 or GRMZM2G416110 or LOC103629782 or GRMZM2G416110 or LOC100273876 or GRMZM2G416110 or LOC100282128 or GRMZM2G416110 or LOC100284029 or GRMZM2G416110 or LOC100274506 or GRMZM2G416110 or LOC100277072 or GRMZM2G416110 or gl8 or GRMZM2G416110 or LOC542459 or GRMZM2G416110 or LOC542364 or GRMZM2G416110 or LOC100382854 or GRMZM2G416110 or LOC103653730 or GRMZM2G416110 or LOC100272578 or GRMZM2G416110 or GRMZM2G005107 or GRMZM2G416110 or LOC100191925 or GRMZM2G416110 or LOC100286255 or GRMZM2G416110 or LOC103646607 or GRMZM2G416110 or LOC103646611 or GRMZM2G416110 or LOC100282413 or GRMZM2G416110 or LOC103648195 or GRMZM2G416110 or LOC103648197 or GRMZM2G416110 or LOC100273217 or GRMZM2G416110 or LOC100193894 or GRMZM2G416110 or LOC100282692 or GRMZM2G416110 or ts2 or GRMZM2G416110 or LOC100192507 or GRMZM2G416110 or LOC100272357 or GRMZM2G416110 or LOC100383565 or GRMZM2G416110 or LOC100286139 or GRMZM2G416110 or LOC542363 or GRMZM2G416110 or LOC103644286 or LOC100273168 or LOC103504713 or LOC100273168 or GRMZM2G059361 or LOC100273168 or LOC100272980 or LOC100273168 or LOC100272980 or LOC100273168 or LOC100272665 or LOC100273168 or LOC103639250 or LOC100273168 or LOC100282854 or LOC100273168 or LOC100384630 or LOC100273168 or LOC100381485 or LOC100273168 or LOC103633384 or LOC100273168 or LOC100216664 or LOC100273168 or LOC100280106 or LOC100273168 or LOC103629782 or LOC100273168 or LOC100273876 or LOC100273168 or LOC100282128 or LOC100273168 or LOC100284029 or LOC100273168 or LOC100274506 or LOC100273168 or LOC100277072 or LOC100273168 or gl8 or LOC100273168 or LOC542459 or LOC100273168 or LOC542364 or LOC100273168 or LOC100382854 or LOC100273168 or LOC103653730 or LOC100273168 or LOC100272578 or LOC100273168 or GRMZM2G005107 or LOC100273168 or LOC100191925 or LOC100273168 or LOC100286255 or LOC100273168 or LOC103646607 or LOC100273168 or LOC103646611 or LOC100273168 or LOC100282413 or LOC100273168 or LOC103648195 or LOC100273168 or LOC103648197 or LOC100273168 or LOC100273217 or LOC100273168 or LOC100193894 or LOC100273168 or LOC100282692 or LOC100273168 or ts2 or LOC100273168 or LOC100192507 or LOC100273168 or LOC100272357 or LOC100273168 or LOC100383565 or LOC100273168 or LOC100286139 or LOC100273168 or LOC542363 or LOC100273168 or LOC103644286 or LOC103504713 or GRMZM2G059361 or LOC103504713 or LOC100272980 or LOC103504713 or LOC100272980 or LOC103504713 or LOC100272665 or LOC103504713 or LOC103639250 or LOC103504713 or LOC100282854 or LOC103504713 or LOC100384630 or LOC103504713 or LOC100381485 or LOC103504713 or LOC103633384 or LOC103504713 or LOC100216664 or LOC103504713 or LOC100280106 or LOC103504713 or LOC103629782 or LOC103504713 or LOC100273876 or LOC103504713 or LOC100282128 or LOC103504713 or LOC100284029 or LOC103504713 or LOC100274506 or LOC103504713 or LOC100277072 or LOC103504713 or gl8 or LOC103504713 or LOC542459 or LOC103504713 or LOC542364 or LOC103504713 or LOC100382854 or LOC103504713 or LOC103653730 or LOC103504713 or LOC100272578 or LOC103504713 or GRMZM2G005107 or LOC103504713 or LOC100191925 or LOC103504713 or LOC100286255 or LOC103504713 or LOC103646607 or LOC103504713 or LOC103646611 or LOC103504713 or LOC100282413 or LOC103504713 or LOC103648195 or LOC103504713 or LOC103648197 or LOC103504713 or LOC100273217 or LOC103504713 or LOC100193894 or LOC103504713 or LOC100282692 or LOC103504713 or ts2 or LOC103504713 or LOC100192507 or LOC103504713 or LOC100272357 or LOC103504713 or LOC100383565 or LOC103504713 or LOC100286139 or LOC103504713 or LOC542363 or LOC103504713 or LOC103644286 or GRMZM2G059361 or LOC100272980 or GRMZM2G059361 or LOC100272980 or GRMZM2G059361 or LOC100272665 or GRMZM2G059361 or LOC103639250 or GRMZM2G059361 or LOC100282854 or GRMZM2G059361 or LOC100384630 or GRMZM2G059361 or LOC100381485 or GRMZM2G059361 or LOC103633384 or GRMZM2G059361 or LOC100216664 or GRMZM2G059361 or LOC100280106 or GRMZM2G059361 or LOC103629782 or GRMZM2G059361 or LOC100273876 or GRMZM2G059361 or LOC100282128 or GRMZM2G059361 or LOC100284029 or GRMZM2G059361 or LOC100274506 or GRMZM2G059361 or LOC100277072 or GRMZM2G059361 or gl8 or GRMZM2G059361 or LOC542459 or GRMZM2G059361 or LOC542364 or GRMZM2G059361 or LOC100382854 or GRMZM2G059361 or LOC103653730 or GRMZM2G059361 or LOC100272578 or GRMZM2G059361 or GRMZM2G005107 or GRMZM2G059361 or LOC100191925 or GRMZM2G059361 or LOC100286255 or GRMZM2G059361 or LOC103646607 or GRMZM2G059361 or LOC103646611 or GRMZM2G059361 or LOC100282413 or GRMZM2G059361 or LOC103648195 or GRMZM2G059361 or LOC103648197 or GRMZM2G059361 or LOC100273217 or GRMZM2G059361 or LOC100193894 or GRMZM2G059361 or LOC100282692 or GRMZM2G059361 or ts2 or GRMZM2G059361 or LOC100192507 or GRMZM2G059361 or LOC100272357 or GRMZM2G059361 or LOC100383565 or GRMZM2G059361 or LOC100286139 or GRMZM2G059361 or LOC542363 or GRMZM2G059361 or LOC103644286 or LOC100272980 or LOC100272980 or LOC100272980 or LOC100272665 or LOC100272980 or LOC103639250 or LOC100272980 or LOC100282854 or LOC100272980 or LOC100384630 or LOC100272980 or LOC100381485 or LOC100272980 or LOC103633384 or LOC100272980 or LOC100216664 or LOC100272980 or LOC100280106 or LOC100272980 or LOC103629782 or LOC100272980 or LOC100273876 or LOC100272980 or LOC100282128 or LOC100272980 or LOC100284029 or LOC100272980 or LOC100274506 or LOC100272980 or LOC100277072 or LOC100272980 or gl8 or LOC100272980 or LOC542459 or LOC100272980 or LOC542364 or LOC100272980 or LOC100382854 or LOC100272980 or LOC103653730 or LOC100272980 or LOC100272578 or LOC100272980 or GRMZM2G005107 or LOC100272980 or LOC100191925 or LOC100272980 or LOC100286255 or LOC100272980 or LOC103646607 or LOC100272980 or LOC103646611 or LOC100272980 or LOC100282413 or LOC100272980 or LOC103648195 or LOC100272980 or LOC103648197 or LOC100272980 or LOC100273217 or LOC100272980 or LOC100193894 or LOC100272980 or LOC100282692 or LOC100272980 or ts2 or LOC100272980 or LOC100192507 or LOC100272980 or LOC100272357 or LOC100272980 or LOC100383565 or LOC100272980 or LOC100286139 or LOC100272980 or LOC542363 or LOC100272980 or LOC103644286 or LOC100272980 or LOC100272665 or LOC100272980 or LOC103639250 or LOC100272980 or LOC100282854 or LOC100272980 or LOC100384630 or LOC100272980 or LOC100381485 or LOC100272980 or LOC103633384 or LOC100272980 or LOC100216664 or LOC100272980 or LOC100280106 or LOC100272980 or LOC103629782 or LOC100272980 or LOC100273876 or LOC100272980 or LOC100282128 or LOC100272980 or LOC100284029 or LOC100272980 or LOC100274506 or LOC100272980 or LOC100277072 or LOC100272980 or gl8 or LOC100272980 or LOC542459 or LOC100272980 or LOC542364 or LOC100272980 or LOC100382854 or LOC100272980 or LOC103653730 or LOC100272980 or LOC100272578 or LOC100272980 or GRMZM2G005107 or LOC100272980 or LOC100191925 or LOC100272980 or LOC100286255 or LOC100272980 or LOC103646607 or LOC100272980 or LOC103646611 or
(continued) LOC100272980 or LOC100282413 or LOC100272980 or LOC103648195 or LOC100272980 or LOC103648197 or LOC100272980 or LOC100273217 or LOC100272980 or LOC100193894 or LOC100272980 or LOC100282692 or LOC100272980 or ts2 or LOC100272980.